CoA synthesis in Enterococcus faecium TX0133C
Subsystem of AGORA2 Enterococcus faecium TX0133C, a genome-scale metabolic model of Enterococcus faecium TX0133C, version 2.01. It holds 10 reactions and 11 genes.

- 2-Dehydropantoate <-> 3-methyl-2-oxobutanoate + formaldehyde in the cytosol. 2 dehydropantoate formaldehyde lyase 3 methyl 2 oxobutanoate forming, encoded by HMPREF9527_RS01360.
- apoprotein + Coenzyme A -> acyl carrier protein + proton + adenosine 3,5-bismonophosphate(4-) in the cytosol. acyl-carrier protein synthase (EC 2.7.8.7), encoded by HMPREF9527_RS11795.
- 2-Dehydropantoate + proton + Nicotinamide adenine dinucleotide phosphate - reduced -> Nicotinamide adenine dinucleotide phosphate + (R)-Pantoate in the cytosol. 2-dehydropantoate 2-reductase (EC 1.1.1.169), encoded by 749525.3.1728.peg or 749525.3.2328.peg.
- ATP + (R)-Pantothenate -> D-4-Phosphopantothenate + ADP + proton in the cytosol. Pantothenate Kinase (EC 2.7.1.33), encoded by 749525.3.1877_7.peg.
- D-4-Phosphopantothenate + ATP + L-cysteine -> N-((R)-4-Phosphopantothenoyl)-L-cysteine + AMP + proton + Diphosphate in the cytosol. Phosphopantothenate-Cysteine Ligase (EC 6.3.2.-, 6.3.2.5), encoded by HMPREF9527_RS00545 or HMPREF9527_RS00540.
- N-((R)-4-Phosphopantothenoyl)-L-cysteine + proton -> Carbon dioxide + Pantetheine 4-phosphate in the cytosol. Phosphopantothenoylcysteine Decarboxylase (EC 4.1.1.36), encoded by 749525.3.111.peg.
- ATP + proton + Pantetheine 4-phosphate -> Dephospho-CoA + Diphosphate in the cytosol. Phosphopantetheine Adenylyltransferase (Ec 2.7.7.3), encoded by 749525.3.258_15.peg.
- ATP + Dephospho-CoA -> ADP + Coenzyme A + proton in the cytosol. Dephospho Coenzyme A Kinase (EC 2.7.1.24), encoded by 749525.3.764_12.peg.
- ATP + pantetheine <-> ADP + proton + Pantetheine 4-phosphate in the cytosol. ATP:Pantothenate 4-Phosphotransferase (EC 2.7.1.33), encoded by 749525.3.1877_7.peg.
- D-4-Phosphopantothenate + CTP + L-cysteine -> N-((R)-4-Phosphopantothenoyl)-L-cysteine + CMP + proton + Diphosphate in the cytosol. (R)-4-Phosphopantothenate:L-Cysteine Ligase Ec:6.3.2.5, encoded by 749525.3.112.peg.